One subsystem of SRR9206407.asm1 (Gibbons-Lab/2021_microbiome_course_data), a genome-scale metabolic model of an organism or community that the file does not name: 33 reactions and 19 genes.
The model file names no subsystems; reactions are grouped by the subsystem or pathway that their identifiers have in BiGG, VMH, KEGG or MetaCyc, so a group may be only a fragment of its pathway.

reaction | equation | compartment | EC | gene rule | PMID
D-alanine-D-alanine dipeptidase | D-Alanyl-D-alanine + H2O => 2 D-Alanine | cytosol | 3.4.13.22 | k141_26_30 | -
L-alanyl-gamma-L-glutamate peptidase | L-alanine-L-glutamate + H2O => L-Alanine + L-Glutamate | cytosol | 3.4.13.18 | k141_10_90 or k141_24_103 | -
Murein D,D-endopeptidase (murein3px4p) (periplasm) | H2O + Two disacharide linked murein units, tripeptide crosslinked tetrapeptide (A2pm->D-ala) (middle of chain) => Two linked disacharide tetrapeptide and tripeptide murein units (uncrosslinked, middle of chain) | periplasm | - | k141_10_107 or k141_38_27 or k141_61_138 | -
Murein lytic transglycosylase (murein4p3p) (periplasm) | Two linked disacharide tetrapeptide and tripeptide murein units (uncrosslinked, middle of chain) => N-Acetyl-D-glucosamine(anhydrous)N-Acetylmuramyl-tripeptide + N-Acetyl-D-glucosamine(anhydrous)N-Acetylmuramyl-tetrapeptide | periplasm | - | k141_10_104 or k141_16_87 or k141_32_68 | -
N-Acetyl-D-glucosamine(anhydrous)N-Acetylmuramyl-tripeptide amidase (periplasm) | N-Acetyl-D-glucosamine(anhydrous)N-Acetylmuramyl-tripeptide + H2O => L-alanine-D-glutamate-meso-2,6-diaminoheptanedioate + N-Acetyl-D-glucosamine(anhydrous)N-Acetylmuramic acid | periplasm | - | k141_66_35 | -
Tripeptide (LalaDgluMdap) transport via ABC system (periplasm) | L-alanine-D-glutamate-meso-2,6-diaminoheptanedioate [periplasm] + ATP [cytosol] + H2O [cytosol] => L-alanine-D-glutamate-meso-2,6-diaminoheptanedioate [cytosol] + ADP [cytosol] + H+ [cytosol] + Phosphate [cytosol] | several | - | k141_70_12 | -
UDP-N-acetylmuramate:L-alanyl-gamma-D-glutamyl-meso-diaminopimelate ligase | L-alanine-D-glutamate-meso-2,6-diaminoheptanedioate + ATP + UDP-N-acetylmuramate => ADP + H+ + Phosphate + UDP-N-acetylmuramoyl-L-alanyl-D-gamma-glutamyl-meso-2,6-diaminopimelate | cytosol | - | k141_22_16 | -
GlcNAc-anhMurNAc transport in via proton symport (periplasm) | N-Acetyl-D-glucosamine(anhydrous)N-Acetylmuramic acid [periplasm] + H+ [periplasm] => N-Acetyl-D-glucosamine(anhydrous)N-Acetylmuramic acid [cytosol] + H+ [cytosol] | several | - | k141_26_98 | -
N-Acetyl-D-glucosamine(anhydrous)N-Acetylmuramyl beta -1,4-N-acetylglucosaminidase | N-Acetyl-D-glucosamine(anhydrous)N-Acetylmuramic acid + H2O => N-Acetyl-D-glucosamine + 1,6-anhydrous-N-Acetylmuramate | cytosol | - | k141_22_205 or k141_50_55 or k141_9_87 | -
N-acetylglucosamine kinase | N-Acetyl-D-glucosamine + ATP => N-Acetyl-D-glucosamine 6-phosphate + ADP + H+ | cytosol | 2.7.1.59 | k141_54_3 | -
1,6-anhydrous-N-Acetylmuramate kinase | 1,6-anhydrous-N-Acetylmuramate + ATP + H2O => N-acetylmuramate 6-phosphate + ADP + H+ | cytosol | - | - | -
GlcNAc-anhMurNAc tripeptide transport in via proton symport (periplasm) | N-Acetyl-D-glucosamine(anhydrous)N-Acetylmuramyl-tripeptide [periplasm] + H+ [periplasm] => N-Acetyl-D-glucosamine(anhydrous)N-Acetylmuramyl-tripeptide [cytosol] + H+ [cytosol] | several | - | k141_26_98 | -
N-Acetyl-D-glucosamine(anhydrous)N-Acetylmuramyl-tripeptide amidase | N-Acetyl-D-glucosamine(anhydrous)N-Acetylmuramyl-tripeptide + H2O => L-alanine-D-glutamate-meso-2,6-diaminoheptanedioate + N-Acetyl-D-glucosamine(anhydrous)N-Acetylmuramic acid | cytosol | - | k141_66_35 | -
N-Acetyl-D-glucosamine(anhydrous)N-Acetylmuramyl-tripeptide beta -1,4-N-acetylglucosaminidase | N-Acetyl-D-glucosamine(anhydrous)N-Acetylmuramyl-tripeptide + H2O => N-Acetyl-D-glucosamine + 1,6-anhydrous-N-Acetylmuramyl-tripeptide | cytosol | - | k141_22_205 or k141_50_55 or k141_9_87 | -
Anhydrous-N-Acetylmuramyl-tripeptide amidase | 1,6-anhydrous-N-Acetylmuramyl-tripeptide + H2O => L-alanine-D-glutamate-meso-2,6-diaminoheptanedioate + 1,6-anhydrous-N-Acetylmuramate | cytosol | - | k141_66_35 | -
N-Acetyl-D-glucosamine(anhydrous)N-Acetylmuramyl-tetrapeptide amidase (periplasm) | N-Acetyl-D-glucosamine(anhydrous)N-Acetylmuramyl-tetrapeptide + H2O => L-alanine-D-glutamate-meso-2,6-diaminoheptanedioate-D-alanine + N-Acetyl-D-glucosamine(anhydrous)N-Acetylmuramic acid | periplasm | - | k141_66_35 | -
Tetrapeptide L,D-carboxypeptidase (periplasm) | L-alanine-D-glutamate-meso-2,6-diaminoheptanedioate-D-alanine + H2O => L-alanine-D-glutamate-meso-2,6-diaminoheptanedioate + D-Alanine | periplasm | - | k141_61_138 | -
Tetrapeptide (LalaDgluMdapDala) transport via ABC system (periplasm) | L-alanine-D-glutamate-meso-2,6-diaminoheptanedioate-D-alanine [periplasm] + ATP [cytosol] + H2O [cytosol] => L-alanine-D-glutamate-meso-2,6-diaminoheptanedioate-D-alanine [cytosol] + ADP [cytosol] + H+ [cytosol] + Phosphate [cytosol] | several | - | k141_70_12 | -
UDP-N-acetylmuramate:L-alanyl-gamma-D-glutamyl-meso-diaminopimelate-D-alanine ligase | L-alanine-D-glutamate-meso-2,6-diaminoheptanedioate-D-alanine + ATP + UDP-N-acetylmuramate => ADP + H+ + Phosphate + UDP-N-acetylmuramoyl-L-alanyl-D-gamma-glutamyl-meso-2,6-diaminopimelate-D-alanine | cytosol | - | k141_22_16 | -
UDP-N-acetylmuramoyl-L-alanyl-D-gamma-glutamyl-meso-2,6-diaminopimelate-D-alanine L,D-carboxypeptidase | H2O + UDP-N-acetylmuramoyl-L-alanyl-D-gamma-glutamyl-meso-2,6-diaminopimelate-D-alanine => D-Alanine + UDP-N-acetylmuramoyl-L-alanyl-D-gamma-glutamyl-meso-2,6-diaminopimelate | cytosol | - | - | -
N-Acetyl-D-glucosamine(anhydrous)N-Acetylmuramyl-tetrapeptide L,D-carboxypeptidase (periplasmic) | N-Acetyl-D-glucosamine(anhydrous)N-Acetylmuramyl-tetrapeptide + H2O => D-Alanine + N-Acetyl-D-glucosamine(anhydrous)N-Acetylmuramyl-tripeptide | periplasm | - | k141_61_138 | -
GlcNAc-anhMurNAc tetrapeptide transport in via proton symport (periplasm) | N-Acetyl-D-glucosamine(anhydrous)N-Acetylmuramyl-tetrapeptide [periplasm] + H+ [periplasm] => N-Acetyl-D-glucosamine(anhydrous)N-Acetylmuramyl-tetrapeptide [cytosol] + H+ [cytosol] | several | - | k141_26_98 | -
N-Acetyl-D-glucosamine(anhydrous)N-Acetylmuramyl-tetrapeptide amidase | N-Acetyl-D-glucosamine(anhydrous)N-Acetylmuramyl-tetrapeptide + H2O => L-alanine-D-glutamate-meso-2,6-diaminoheptanedioate-D-alanine + N-Acetyl-D-glucosamine(anhydrous)N-Acetylmuramic acid | cytosol | - | k141_66_35 | -
N-Acetyl-D-glucosamine(anhydrous)N-Acetylmuramyl-tetrapeptide beta -1,4-N-acetylglucosaminidase | N-Acetyl-D-glucosamine(anhydrous)N-Acetylmuramyl-tetrapeptide + H2O => N-Acetyl-D-glucosamine + 1,6-anhydrous-N-Acetylmuramyl-tetrapeptide | cytosol | - | k141_22_205 or k141_50_55 or k141_9_87 | -
Anhydrous-N-Acetylmuramyl-tetrapeptide amidase | 1,6-anhydrous-N-Acetylmuramyl-tetrapeptide + H2O => L-alanine-D-glutamate-meso-2,6-diaminoheptanedioate-D-alanine + 1,6-anhydrous-N-Acetylmuramate | cytosol | - | k141_66_35 | -
Murein D,D-endopeptidase (murein5px4p) (periplasm) | H2O + Two disacharide linked murein units, pentapeptide crosslinked tetrapeptide (A2pm->D-ala) (middle of chain) => Two linked disacharide pentapeptide and tetrapeptide murein units (uncrosslinked, middle of chain) | periplasm | - | k141_10_107 or k141_38_27 or k141_61_138 | -
Murein D,D-endopeptidase (murein4px4px4p) (periplasm) | H2O + Three disacharide linked murein units (tetrapeptide crosslinked tetrapeptide (A2pm->D-ala) & tetrapeptide corsslinked tetrapeptide (A2pm->D-ala)) (middle of chain) => Three disacharide linked murein units (tetrapeptide crosslinked tetrapeptide (A2pm->D-ala), one uncrosslinked tetrapaptide) (middle of chain) | periplasm | - | k141_10_107 or k141_38_27 or k141_61_138 | -
Murein lytic transglycosylase (murein4px4p4p) (periplasm) | Three disacharide linked murein units (tetrapeptide crosslinked tetrapeptide (A2pm->D-ala), one uncrosslinked tetrapaptide) (middle of chain) => N-Acetyl-D-glucosamine(anhydrous)N-Acetylmuramyl-tetrapeptide + Two disacharide linked murein units, tetrapeptide corsslinked tetrapeptide (A2pm->D-ala) (middle of chain) | periplasm | - | k141_10_104 or k141_16_87 or k141_32_68 | -
Murein D,D-endopeptidase (murein4px4p) (periplasm) | H2O + Two disacharide linked murein units, tetrapeptide corsslinked tetrapeptide (A2pm->D-ala) (middle of chain) => Two linked disacharide tetrapeptide murein units (uncrosslinked, middle of chain) | periplasm | - | k141_10_107 or k141_38_27 or k141_61_138 | -
Murein lytic transglycosylase (murein4p4p) (periplasm) | Two linked disacharide tetrapeptide murein units (uncrosslinked, middle of chain) => 2 N-Acetyl-D-glucosamine(anhydrous)N-Acetylmuramyl-tetrapeptide | periplasm | - | k141_10_104 or k141_16_87 or k141_32_68 | -
Murein L,D-endopeptidase (murein3px3p) (periplasm) | H2O + Two disacharide linked murein units, tripeptide crosslinked tripeptide (A2pm->A2pm) (middle of chain) => Two linked disacharide tripeptide murein units (uncrosslinked, middle of chain) | periplasm | - | k141_10_107 or k141_53_9 or k141_62_3 | -
Murein lytic transglycosylase (murein3p3p) (periplasm) | Two linked disacharide tripeptide murein units (uncrosslinked, middle of chain) => 2 N-Acetyl-D-glucosamine(anhydrous)N-Acetylmuramyl-tripeptide | periplasm | - | k141_10_104 or k141_16_87 or k141_32_68 | -
Murein L,D-endopeptidase (murein5px3p) (periplasm) | H2O + Two disacharide linked murein units, pentapeptide corsslinked tripeptide (A2pm->A2pm) (middle of chain) => Two linked disacharide pentapeptide and tripeptide murein units (uncrosslinked, middle of chain) | periplasm | - | k141_10_107 or k141_53_9 or k141_62_3 | -

Genes: k141_70_12, k141_61_138, k141_54_3, k141_66_35, k141_22_205, k141_50_55, k141_9_87, k141_26_98, k141_26_30, k141_10_90, k141_24_103, k141_10_107, k141_38_27, k141_53_9, k141_62_3, k141_10_104, k141_16_87, k141_32_68, k141_22_16

Subsystem: Murein Recycling